One subsystem of AGORA2 Clostridium clostridioforme 90B1, a genome-scale metabolic model of Clostridium clostridioforme 90B1, version 2.01: 38 reactions and 91 genes.

1. 6-phospho-beta-glucosidase, EC 3.2.1.86
   Water + Salicin 6-phosphate -> 2-(Hydroxymethyl)phenol + D-Glucose 6-phosphate  (cytosol)
   Genes: HMPREF1086_RS08800 or WP_002587034.1 or HMPREF1086_RS05775 or HMPREF1086_RS17835
   MetaNetX MNXR68225

2. alpha-D-Glucose 6-phosphate ketol-isomerase, EC 5.3.1.9
   D-Glucose 6-phosphate <-> beta-D-glucose 6-phosphate  (cytosol)
   Genes: HMPREF1086_RS15190 or HMPREF1086_RS13850 or WP_002585462.1
   MetaNetX MNXR69084

3. beta-D-Glucose 6-phosphate ketol-isomerase, EC 5.3.1.9
   beta-D-glucose 6-phosphate <-> D-Fructose 6-phosphate  (cytosol)
   Genes: WP_002585462.1 or HMPREF1086_RS15190 or HMPREF1086_RS13850
   MetaNetX MNXR82946

4. Phosphofructokinase, EC 2.7.1.11
   ATP + D-Fructose 6-phosphate -> ADP + D-Fructose 1,6-bisphosphate + proton  (cytosol)
   Genes: 999409.3.1716_22.peg or 999409.3.3346_22.peg or 999409.3.4934_22.peg or 999409.3.5308_22.peg or 999409.3.5487_22.peg
   MetaNetX MNXR102507

5. Fructose-Bisphosphate Aldolase, EC 4.1.2.13
   D-Fructose 1,6-bisphosphate <-> Dihydroxyacetone phosphate + Glyceraldehyde 3-phosphate  (cytosol)
   Genes: 999409.3.1469_5.peg or 999409.3.2697_5.peg or 999409.3.3296_5.peg or 999409.3.3845_5.peg or 999409.3.4894_5.peg or 999409.3.5306_5.peg or 999409.3.5307_5.peg or 999409.3.737_4.peg
   Rhea 14732; KEGG R01068; MetaNetX MNXR99459

6. Triose-Phosphate Isomerase, EC 5.3.1.1
   Dihydroxyacetone phosphate <-> Glyceraldehyde 3-phosphate  (cytosol)
   Genes: 999409.3.1269_45.peg or 999409.3.1717_45.peg or 999409.3.5309_45.peg
   KEGG R01015; MetaNetX MNXR104918

7. Glyceraldehyde-3-Phosphate Dehydrogenase, EC 1.2.1.12, 1.2.1.59
   Glyceraldehyde 3-phosphate + Nicotinamide adenine dinucleotide + hydrogenphosphate <-> 3-Phospho-D-glyceroyl phosphate + proton + Nicotinamide adenine dinucleotide - reduced  (cytosol)
   Genes: 999409.3.1271_11.peg
   Rhea 10303; KEGG R01061; MetaNetX MNXR100040

8. Acylphosphatase, EC 3.6.1.7
   3-Phospho-D-glyceroyl phosphate + Water -> 3-Phospho-D-glycerate + proton + hydrogenphosphate  (cytosol)
   Genes: HMPREF1086_RS02745
   KEGG R01515; MetaNetX MNXR95410

9. Phosphoglycerate Kinase, EC 2.7.2.3
   3-Phospho-D-glycerate + ATP <-> 3-Phospho-D-glyceroyl phosphate + ADP  (cytosol)
   Genes: 999409.3.1270_30.peg
   Rhea 14804; KEGG R01512; MetaNetX MNXR102538

10. Diphosphoglyceromutase, EC 5.4.2.4
   3-Phospho-D-glyceroyl phosphate <-> 2,3-bisphosphonato-D-glycerate(5-) + proton  (cytosol)
   Genes: HMPREF1086_RS07110
   MetaNetX MNXR97765

11. D-Glyceraldehyde-3-phosphate:NADP+ oxidoreductase(phosphorylating), EC 1.2.1.13, 1.2.1.59
   Glyceraldehyde 3-phosphate + Nicotinamide adenine dinucleotide phosphate + hydrogenphosphate <-> 3-Phospho-D-glyceroyl phosphate + proton + Nicotinamide adenine dinucleotide phosphate - reduced  (cytosol)
   Genes: 999409.3.2718_12.peg
   MetaNetX MNXR50925

12. Phosphoglycerate Mutase, EC 5.4.2.1, 5.4.2.11, 5.4.2.12
   D-Glycerate 2-phosphate <-> 3-Phospho-D-glycerate  (cytosol)
   Rhea 15904; KEGG R01518; MetaNetX MNXR102547

13. Fructose-Bisphosphatase, EC 3.1.3.11
   D-Fructose 1,6-bisphosphate + Water -> D-Fructose 6-phosphate + hydrogenphosphate  (cytosol)
   Genes: 999409.3.2306_9.peg or 999409.3.3869_9.peg
   MetaNetX MNXR99465

14. Pyrophosphate--fructose 6-phosphate 1-phosphotransferase, beta subunit (EC 2.7.1.90)
   D-Fructose 6-phosphate + Diphosphate -> D-Fructose 1,6-bisphosphate + proton + hydrogenphosphate  (cytosol)
   Genes: 999409.3.798_26.peg or 999409.3.805_26.peg
   MetaNetX MNXR83628

15. Glucose-6-Phosphate Isomerase, EC 5.3.1.9
   D-Glucose 6-phosphate <-> D-Fructose 6-phosphate  (cytosol)
   Genes: 999409.3.2923_27.peg
   MetaNetX MNXR102535

16. Phosphoglucomutase, EC 5.4.2.2, 5.4.2.5, 5.4.2.8
   D-Glucose 1-phosphate <-> D-Glucose 6-phosphate  (cytosol)
   Genes: WP_002587323.1 or WP_002587292.1
   KEGG R08639; MetaNetX MNXR102548

17. Salicin 6 phosphate glucohydrolase, EC 3.2.1.86
   Water + Salicin 6-phosphate -> 2-(Hydroxymethyl)phenol + beta-D-glucose 6-phosphate  (cytosol)
   Genes: (HMPREF1086_RS08800 or WP_002587034.1 or HMPREF1086_RS05775 or HMPREF1086_RS17835) or (HMPREF1086_RS17835 or HMPREF1086_RS05775 or HMPREF1086_RS08800 or WP_002587034.1)
   MetaNetX MNXR54928

18. Arbutin 6-phosphate glucohydrolase, EC 3.2.1.86
   Arbutin 6-phosphate + Water -> D-Glucose 6-phosphate + Hydroquinone  (cytosol)
   Genes: HMPREF1086_RS17835 or HMPREF1086_RS05775 or WP_002587034.1 or HMPREF1086_RS08800
   MetaNetX MNXR80352

19. Arbutin 6-phosphate glucohydrolase, EC 3.2.1.86
   Arbutin 6-phosphate + Water -> beta-D-glucose 6-phosphate + Hydroquinone  (cytosol)
   Genes: (WP_002587034.1 or HMPREF1086_RS08800 or HMPREF1086_RS17835 or HMPREF1086_RS05775) or (HMPREF1086_RS17835 or HMPREF1086_RS05775 or HMPREF1086_RS08800 or WP_002587034.1)
   MetaNetX MNXR79708

20. alcohol dehydrogenase (ethanol), EC 1.1.1.1, 1.1.1.71
   Ethanol + Nicotinamide adenine dinucleotide <-> Acetaldehyde + proton + Nicotinamide adenine dinucleotide - reduced  (cytosol)
   Genes: (HMPREF1086_RS26535 or WP_002583250.1 or HMPREF1086_RS17895 or HMPREF1086_RS19105 or HMPREF1086_RS19100 or HMPREF1086_RS12750 or WP_002585977.1) or (HMPREF1086_RS26535 or WP_002583250.1 or HMPREF1086_RS19105 or HMPREF1086_RS17895 or HMPREF1086_RS19100 or HMPREF1086_RS12750 or WP_002585977.1)
   Rhea 25293; KEGG R00754; MetaNetX MNXR95725

21. Aldehyde Dehydrogenase (Acetaldehyde, NAD), EC 1.2.1.3, 1.2.1.5
   Acetaldehyde + Water + Nicotinamide adenine dinucleotide -> Acetate + 2 proton + Nicotinamide adenine dinucleotide - reduced  (cytosol)
   Genes: WP_038260294.1 or WP_038260323.1 or WP_002585640.1
   Rhea 25297; KEGG R00710; MetaNetX MNXR95749

22. Acetyl Coenzyme A Synthetase, EC 6.2.1.1
   Acetate + ATP + Coenzyme A -> Acetyl-CoA + AMP + Diphosphate  (cytosol)
   Rhea 23179; KEGG R00235; MetaNetX MNXR95413

23. aldehyde dehydrogenase D glyceraldehyde NAD
   D-Glyceraldehyde + Water + Nicotinamide adenine dinucleotide -> D-glycerate + 2 proton + Nicotinamide adenine dinucleotide - reduced  (cytosol)
   Genes: WP_038260323.1 or WP_038260294.1 or WP_002585640.1

24. 6-phospho-beta-glucosidase, EC 3.2.1.86
   6-Phospho-beta-D-glucosyl-(1,4)-D-glucose + Water -> D-Glucose 6-phosphate + D-glucose  (cytosol)
   Genes: (HMPREF1086_RS08800 or WP_002587034.1 or HMPREF1086_RS17835 or HMPREF1086_RS05775) or (HMPREF1086_RS05775 or HMPREF1086_RS17835 or WP_002587034.1 or HMPREF1086_RS08800)
   MetaNetX MNXR93692

25. aldose 1-epimerase (glucose), reversible, EC 5.1.3.3
   beta D-glucose <-> D-glucose  (cytosol)
   Genes: HMPREF1086_RS18225 or WP_002587493.1
   MetaNetX MNXR93728

26. Hexokinase (D-Glucose:ATP), EC 2.7.1.1, 2.7.1.2
   ATP + D-glucose -> ADP + D-Glucose 6-phosphate + proton  (cytosol)
   Genes: HMPREF1086_RS20455 or HMPREF1086_RS18745 or WP_002585294.1 or WP_002583408.1
   Rhea 17828; KEGG R00299; MetaNetX MNXR100612

27. Enolase, EC 4.2.1.11
   D-Glycerate 2-phosphate <-> Water + Phosphoenolpyruvate  (cytosol)
   Genes: 999409.3.4467_3.peg or 999409.3.89_3.peg
   Rhea 10167; KEGG R00658; MetaNetX MNXR97932

28. Pyruvate Kinase, EC 2.7.1.40
   ADP + proton + Phosphoenolpyruvate -> ATP + Pyruvate  (cytosol)
   Genes: 999409.3.2182_36.peg
   Rhea 18160; KEGG R00200; MetaNetX MNXR103371

29. L-Lactate Dehydrogenase, EC 1.1.1.27
   L-lactate + Nicotinamide adenine dinucleotide <-> proton + Nicotinamide adenine dinucleotide - reduced + Pyruvate  (cytosol)
   Genes: (WP_002586331.1 or HMPREF1086_RS09310) or (HMPREF1086_RS09310 or WP_002586331.1)
   Rhea 23447; KEGG R00703; MetaNetX MNXR101040

30. Pyruvate,phosphate dikinase., EC 2.7.9.1
   ATP + hydrogenphosphate + Pyruvate -> AMP + proton + Phosphoenolpyruvate + Diphosphate  (cytosol)
   Genes: WP_002586237.1 or HMPREF1086_RS09770
   MetaNetX MNXR4389

31. phosphoenolpyruvate synthase, EC 2.7.9.2
   ATP + Water + Pyruvate -> AMP + 2 proton + Phosphoenolpyruvate + hydrogenphosphate  (cytosol)
   Genes: HMPREF1086_RS26460
   MetaNetX MNXR4414

32. fructose-1-phosphate kinase, EC 2.7.1.56
   ATP + D-Fructose 1-phosphate -> ADP + D-Fructose 1,6-bisphosphate + proton  (cytosol)
   Genes: ((WP_038259197.1 or HMPREF1086_RS09435) and unknown gene) or (WP_038259223.1 or WP_002587626.1 or HMPREF1086_RS16725)
   MetaNetX MNXR2301

33. fructose-1-phosphatase
   D-Fructose 1-phosphate + Water -> D-Fructose + hydrogenphosphate  (cytosol)
   Genes: WP_002588212.1
   MetaNetX MNXR79439

34. glucose-1-phosphate adenylyltransferase, EC 2.7.7.27
   ATP + D-Glucose 1-phosphate + proton -> ADP alpha-D-glucoside(2-) + Diphosphate  (cytosol)
   Genes: HMPREF1086_RS17175 and (WP_002585478.1 or HMPREF1086_RS13770 or HMPREF1086_RS17170 or WP_002587542.1 or HMPREF1086_RS13775)
   MetaNetX MNXR33815

35. ATPD-glucose 6-phosphotransferase, EC 2.7.1.1
   ATP + beta D-glucose -> ADP + beta-D-glucose 6-phosphate + proton  (cytosol)
   Genes: HMPREF1086_RS20455 or WP_002585294.1 or WP_002583408.1 or HMPREF1086_RS18745
   MetaNetX MNXR5673

36. pyruvate dehydrogenase (dihydrolipoamide dehydrogenase), EC 1.8.1.4
   dihydrolipoamide + Nicotinamide adenine dinucleotide -> proton + lipoamide + Nicotinamide adenine dinucleotide - reduced  (cytosol)
   Genes: HMPREF1086_RS14605 or HMPREF1086_RS20635 or HMPREF1086_RS19230
   MetaNetX MNXR55548

37. Phosphofructokinase, EC 2.7.1.11
   ATP + D-Tagatose 6-phosphate -> ADP + proton + D-Tagatose 1,6-biphosphate  (cytosol)
   Genes: ((HMPREF1086_RS09435 or WP_038259197.1) and unknown gene) or (WP_002588427.1 or HMPREF1086_RS23220 or WP_002587782.1 or WP_002587504.1 or HMPREF1086_RS15900 or HMPREF1086_RS25070 or WP_002584486.1 or HMPREF1086_RS03715 or WP_002586076.1 or HMPREF1086_RS25855 or WP_002583753.1 or HMPREF1086_RS07925 or WP_002583759.1 or HMPREF1086_RS03685 or WP_002587469.1) or WP_002585837.1 or (WP_002587626.1 or HMPREF1086_RS16725 or WP_038259223.1)
   MetaNetX MNXR4173

38. phosphoglucose isomerase
   Kanosamine 6-phosphate <-> Aminofructose 6-phosphate  (cytosol)
   Genes: WP_002584190.1

Genes: HMPREF1086_RS08800, WP_002587034.1, HMPREF1086_RS05775, HMPREF1086_RS17835, HMPREF1086_RS02745, HMPREF1086_RS26535, WP_002583250.1, HMPREF1086_RS17895, HMPREF1086_RS19105, HMPREF1086_RS19100, HMPREF1086_RS12750, WP_002585977.1, WP_038260294.1, WP_038260323.1, WP_002585640.1, HMPREF1086_RS07110, 999409.3.4467_3.peg, 999409.3.89_3.peg, 999409.3.1469_5.peg, 999409.3.2697_5.peg, 999409.3.3296_5.peg, 999409.3.3845_5.peg, 999409.3.4894_5.peg, 999409.3.5306_5.peg, 999409.3.5307_5.peg, 999409.3.737_4.peg, 999409.3.2306_9.peg, 999409.3.3869_9.peg, WP_038259197.1, HMPREF1086_RS09435, WP_038259223.1, WP_002587626.1, HMPREF1086_RS16725, WP_002588212.1, HMPREF1086_RS15190, HMPREF1086_RS13850, WP_002585462.1, HMPREF1086_RS18225, WP_002587493.1, 999409.3.1271_11.peg, 999409.3.2718_12.peg, HMPREF1086_RS17175, WP_002585478.1, HMPREF1086_RS13770, HMPREF1086_RS17170, WP_002587542.1, HMPREF1086_RS13775, HMPREF1086_RS20455, HMPREF1086_RS18745, WP_002585294.1, WP_002583408.1, WP_002586331.1, HMPREF1086_RS09310, HMPREF1086_RS14605, HMPREF1086_RS20635, HMPREF1086_RS19230, 999409.3.1716_22.peg, 999409.3.3346_22.peg, 999409.3.4934_22.peg, 999409.3.5308_22.peg, 999409.3.5487_22.peg, 999409.3.798_26.peg, 999409.3.805_26.peg, WP_002588427.1, HMPREF1086_RS23220, WP_002587782.1, WP_002587504.1, HMPREF1086_RS15900, HMPREF1086_RS25070, WP_002584486.1, HMPREF1086_RS03715, WP_002586076.1, HMPREF1086_RS25855, WP_002583753.1, HMPREF1086_RS07925, WP_002583759.1, HMPREF1086_RS03685, WP_002587469.1, WP_002585837.1, 999409.3.2923_27.peg, 999409.3.1270_30.peg, WP_002584190.1, WP_002587323.1, WP_002587292.1, WP_002586237.1, HMPREF1086_RS09770, HMPREF1086_RS26460, 999409.3.2182_36.peg, 999409.3.1269_45.peg, 999409.3.1717_45.peg, 999409.3.5309_45.peg

Subsystem: Glycolysis/gluconeogenesis